One subsystem of gapfilled_cpd00149_c0 (C-CoMP-STC/GEM-mit1002), a genome-scale metabolic model of an organism or community that the file does not name: 9 reactions and 7 genes.
The model file names no subsystems; reactions are grouped by the subsystem or pathway that their identifiers have in BiGG, VMH, KEGG or MetaCyc, so a group may be only a fragment of its pathway.

1. Acetoacetate:CoA ligase (AMP-forming), EC 6.2.1.16
   ATP + CoA + Acetoacetate → PPi + AMP + H+ + Acetoacetyl-CoA  (cytosol)
   Genes: 2502 or 3251 or 2279 or 2454 or 744 or 2455 or 781

2. 4-Hydroxybutanoate:NAD+ oxidoreductase, EC 1.1.1.61, 1.2.1.16
   NAD + 4-Hydroxybutanoate ⇌ NADH + H+ + 4-Oxobutanoate  (cytosol)

3. 4-hydroxybutanoate:NADP+ oxidoreductase, EC 1.1.1.-, 1.1.1.co, 1.2.1.16
   NADP + 4-Hydroxybutanoate ⇌ NADPH + H+ + 4-Oxobutanoate  (cytosol)

4. butanal:NAD+ oxidoreductase (CoA-acylating), EC 1.2.1.10, 1.2.1.57, 1.2.1.87
   NAD + CoA + Butanal ⇌ NADH + H+ + Butyryl-CoA  (cytosol)

5. Butanoyl-CoA:acetate CoA-transferase, EC 2.8.3.8
   Acetate + Butyryl-CoA ⇌ Acetyl-CoA + Butyrate  (cytosol)

6. acetyl-CoA: 4-hydroxybutanoate CoA transferase, EC 2.8.3.-
   Acetyl-CoA + 4-Hydroxybutanoate ⇌ Acetate + 4-Hydroxybutyryl-CoA  (cytosol)

7. (E)-Glutaconate CoA-transferase, EC 2.8.3.12
   Acetyl-CoA + 2-Hydroxyglutarate ⇌ Acetate + 2-Hydroxyglutaryl-CoA  (cytosol)

8. Butanoate:CoA ligase (AMP-forming), EC 6.2.1.2, 6.2.1.3
   ATP + CoA + Butyrate → PPi + AMP + H+ + Butyryl-CoA  (cytosol)

9. butanoyl-CoA:phosphate butanoyltransferase, EC 2.3.1.19
   Phosphate + Butyryl-CoA ⇌ CoA + Butanoylphosphate  (cytosol)

Subsystem: Butanoate metabolism